Transport, solvent extrusion in an organism or community that the file does not name
Subsystem of CL_bin_1_pep (JianfengLiu1/Biohydrogen_GEMs_iMeta), a genome-scale metabolic model of an organism or community that the file does not name. It holds 4 reactions and 2 genes.
The model file names no subsystems; reactions are grouped by the subsystem or pathway that their identifiers have in BiGG, VMH, KEGG or MetaCyc, so a group may be only a fragment of its pathway.

1. Formaldehyde extrusion pump (FALDep)
   Formaldehyde [cytosol] + H+ [periplasm] -> Formaldehyde [extracellular space] + H+ [cytosol]
   Genes: CL_bin_1_GM001611

2. Indole transport out via proton antiport  cytosolexternal (INDOLEt5)
   H+ [periplasm] + Indole [cytosol] -> H+ [cytosol] + Indole [extracellular space]
   Genes: CL_bin_1_GM000298

3. Toluene  transport out via proton antiport  cytosolexternal (TOLt5)
   H+ [periplasm] + Toluene [cytosol] -> H+ [cytosol] + Toluene [extracellular space]
   Genes: CL_bin_1_GM000298

4. Toluene transport out via proton antiport  periplasmexternal (TOLt6)
   H+ [periplasm] + Toluene [periplasm] -> H+ [cytosol] + Toluene [extracellular space]
   Genes: CL_bin_1_GM000298

Genes: CL_bin_1_GM001611, CL_bin_1_GM000298